One subsystem of AGORA 1.03 Acinetobacter calcoaceticus PHEA-2, a genome-scale metabolic model of Acinetobacter calcoaceticus PHEA-2: 22 reactions and 33 genes.

1. Aminoacetone:Oxygen Oxidoreductase (Deaminating) (Flavin-Containing), EC 1.4.3.21, 1.4.3.4, 1.4.3.6
   ammonioacetone + H2O + O2 → Hydrogen peroxide + methylglyoxal + Ammonium  (cytosol)
   Genes: g.3519.peg.732

2. aspartate kinase, irreversible
   L-aspartate(1-) + ATP → 4-Phospho-L-aspartate + ADP  (cytosol)
   Genes: 871585.3.peg.422

3. aspartate-semialdehyde dehydrogenase, EC 1.2.1.11
   L-Aspartate 4-semialdehyde + NADP+ + phosphate ⇌ 4-Phospho-L-aspartate + H+ + NADPH  (cytosol)
   Genes: 871585.3.peg.3334

4. choline dehydrogenase, EC 1.1.1, 1.1.1.1
   Choline + NAD+ → betaine aldehyde + H+ + NADH  (cytosol)
   Genes: (g.3519.peg.1277 or g.3519.peg.284) or (g.3519.peg.727 or g.3519.peg.2001 or g.3519.peg.1172 or g.3519.peg.450)

5. betaine-aldehyde dehydrogenase, EC 1.2.1.8
   betaine aldehyde + H2O + NAD+ → glycine betaine + 2 H+ + NADH  (cytosol)
   Genes: g.3519.peg.1305

6. betaine-aldehyde dehydrogenase, EC 1.2.1.8
   betaine aldehyde + H2O + NADP+ → glycine betaine + 2 H+ + NADPH  (cytosol)
   Genes: g.3519.peg.1305

7. pro-D[c]:oxygen oxidoreductase (deaminating)
   O2 + D-proline → 1-pyrroline-2-carboxylate + Hydrogen peroxide + H+  (cytosol)
   Genes: g.3519.peg.3452

8. glycerate dehydrogenase
   H+ + 3-hydroxypyruvate + NADH ⇌ D-glycerate + NAD+  (cytosol)
   Genes: g.3519.peg.851 or g.3519.peg.851 or g.3519.peg.851

9. Glycerate dehydrogenase (NADP)
   H+ + 3-hydroxypyruvate + NADPH ⇌ D-glycerate + NADP+  (cytosol)
   Genes: g.3519.peg.851 or g.3519.peg.851

10. homoserine dehydrogenase (NADH)
   L-homoserine + NAD+ ⇌ L-Aspartate 4-semialdehyde + H+ + NADH  (cytosol)
   Genes: 871585.3.peg.1072 or 871585.3.peg.3147

11. homoserine dehydrogenase (NADPH), EC 1.1.1.3
   L-homoserine + NADP+ ⇌ L-Aspartate 4-semialdehyde + H+ + NADPH  (cytosol)
   Genes: 871585.3.peg.1072 or 871585.3.peg.3147

12. homoserine kinase, EC 2.7.1.39
   ATP + L-homoserine → ADP + H+ + O-phosphonato-L-homoserine(2-)  (cytosol)
   Genes: 871585.3.peg.2228 or 871585.3.peg.2707

13. Threonine Synthase, EC 4.2.3.1
   H2O + O-phosphonato-L-homoserine(2-) → phosphate + L-threonine  (cytosol)
   Genes: 871585.3.peg.3146

14. L-Threonine Deaminase, EC 4.3.1.19
   L-threonine → 2-Oxobutanoate + Ammonium  (cytosol)
   Genes: 871585.3.peg.1391 or 871585.3.peg.2246

15. 3-Phospho-D-glycerateNAD+ 2-oxidoreductase
   3-Phospho-D-glycerate + NAD+ ⇌ 3-phosphonatooxypyruvate(3-) + H+ + NADH  (cytosol)
   Genes: 871585.3.peg.1273 or 871585.3.peg.2617

16. Phosphoserine Transaminase, EC 2.6.1.52
   3-phosphonatooxypyruvate(3-) + L-glutamate(1-) → 2-Oxoglutarate + O-Phospho-L-serine  (cytosol)
   Genes: 871585.3.peg.2053

17. Phosphoserine Phosphatase (L-Serine), EC 3.1.3.3
   H2O + O-Phospho-L-serine → phosphate + L-serine  (cytosol)
   Genes: 871585.3.peg.1965 or 871585.3.peg.2228 or 871585.3.peg.2505 or 871585.3.peg.2856 or 871585.3.peg.3317 or 871585.3.peg.538

18. Glycine Hydroxymethyltransferase, Reversible, EC 2.1.2.1
   L-serine + 5,6,7,8-Tetrahydrofolate ⇌ Glycine + H2O + 5,10-Methylenetetrahydrofolate  (cytosol)
   Genes: 871585.3.peg.1795

19. glycine-cleavage complex, EC 1.4.4.2
   Glycine + H+ + Lipoylprotein → S-Aminomethyldihydrolipoylprotein + CO2  (cytosol)
   Genes: g.3519.peg.1474

20. glycine cleavage complex, EC 2.1.2.10
   S-Aminomethyldihydrolipoylprotein + 5,6,7,8-Tetrahydrofolate → Dihydrolipolprotein + 5,10-Methylenetetrahydrofolate + Ammonium  (cytosol)
   Genes: (unknown gene and g.3519.peg.3358) or g.3519.peg.1555

21. glycine-cleavage complex, EC 1.8.1.4
   Dihydrolipolprotein + NAD+ → H+ + Lipoylprotein + NADH  (cytosol)
   Genes: g.3519.peg.1023 or (g.3519.peg.1474 and g.3519.peg.3358) or (g.3519.peg.3358 and unknown genes

22. d_Serine deaminase, EC 4.3.1.18
   D-serine → Ammonium + pyruvate  (cytosol)
   Genes: g.3519.peg.1432

Genes: g.3519.peg.732, 871585.3.peg.3334, 871585.3.peg.422, g.3519.peg.1305, g.3519.peg.1277, g.3519.peg.284, g.3519.peg.727, g.3519.peg.2001, g.3519.peg.1172, g.3519.peg.450, g.3519.peg.3452, g.3519.peg.1474, g.3519.peg.3358, g.3519.peg.1555, g.3519.peg.1023, 871585.3.peg.1795, g.3519.peg.851, 871585.3.peg.1072, 871585.3.peg.3147, 871585.3.peg.2228, 871585.3.peg.2707, 871585.3.peg.1273, 871585.3.peg.2617, 871585.3.peg.2053, 871585.3.peg.1965, 871585.3.peg.2505, 871585.3.peg.2856, 871585.3.peg.3317, 871585.3.peg.538, g.3519.peg.1432, 871585.3.peg.1391, 871585.3.peg.2246, 871585.3.peg.3146

Subsystem: Glycine, serine, alanine, and threonine metabolism